MAGs_co_9042 (ParkinsonLab/ChickenGIT_modeling): glycolysis III (from glucose)
Organism: an organism or community that the file does not name
30 reactions and 5 genes.

1. ATP:pyruvate 2-O-phosphotransferase, EC 2.7.1.40
   ADP + H+ + Phosphoenolpyruvate => ATP + Pyruvate  (cytosol)
   Genes: MAGs_co_9042_fna6_1027_2433

2. GTP:pyruvate 2-O-phosphotransferase, EC 2.7.1.40
   H+ + Phosphoenolpyruvate + GDP => Pyruvate + GTP  (cytosol)
   Genes: MAGs_co_9042_fna6_1027_2433

3. UTP:pyruvate 2-O-phosphotransferase, EC 2.7.1.40
   H+ + Phosphoenolpyruvate + UDP => Pyruvate + UTP  (cytosol)
   Genes: MAGs_co_9042_fna6_1027_2433

4. UTP:D-fructose-6-phosphate 1-phosphotransferase, EC 2.7.1.11
   UTP + D-fructose-6-phosphate => H+ + UDP + D-fructose-1,6-bisphosphate  (cytosol)
   Genes: MAGs_co_9042_fna18_9805_8912

5. D-fructose-1,6-bisphosphate D-glyceraldehyde-3-phosphate-lyase (glycerone-phosphate-forming), EC 4.1.2.13, 4.1.2.7
   D-fructose-1,6-bisphosphate <=> Glyceraldehyde3-phosphate + Glycerone-phosphate  (cytosol)
   Genes: MAGs_co_9042_fna15_15758_16600

6. Sedoheptulose 1,7-bisphosphate D-glyceraldehyde-3-phosphate-lyase, EC 4.1.2.13, 4.1.2.7
   Sedoheptulose 1,7-bisphosphate <=> D-Erythrose4-phosphate + Glycerone-phosphate  (cytosol)
   Genes: MAGs_co_9042_fna15_15758_16600

7. D-Fructose 1-phosphate D-glyceraldehyde-3-phosphate-lyase, EC 4.1.2.13, 4.1.2.7
   D-fructose-1-phosphate <=> D-Glyceraldehyde + Glycerone-phosphate  (cytosol)
   Genes: MAGs_co_9042_fna15_15758_16600

8. beta-D-fructose-1,6-bisphosphate D-glyceraldehyde-3-phosphate-lyase (glycerone-phosphate-forming), EC 4.1.2.13, 4.1.2.7
   1,6-di-O-phosphonato-beta-D-fructofuranose <=> Glyceraldehyde3-phosphate + Glycerone-phosphate  (cytosol)
   Genes: MAGs_co_9042_fna15_15758_16600

9. UTP:Sedoheptulose 7-phosphate 1-phosphotransferase, EC 2.7.1.11
   UTP + Sedoheptulose7-phosphate => H+ + UDP + Sedoheptulose 1,7-bisphosphate  (cytosol)
   Genes: MAGs_co_9042_fna18_9805_8912

10. UTP:D-Tagatose 6-phosphate 1-phosphotransferase, EC 2.7.1.11
   UTP + D-Tagatose 6-phosphate => H+ + UDP + D-Tagatose 1,6-biphosphate  (cytosol)
   Genes: MAGs_co_9042_fna18_9805_8912

11. UTP:D-fructose-6-phosphate 1-phosphotransferase, EC 2.7.1.11
   UTP + 6-O-phosphonato-beta-D-fructofuranose => H+ + UDP + 1,6-di-O-phosphonato-beta-D-fructofuranose  (cytosol)
   Genes: MAGs_co_9042_fna18_9805_8912

12. ATP:D-fructose-6-phosphate 1-phosphotransferase, EC 2.7.1.11
   ATP + D-fructose-6-phosphate => ADP + H+ + D-fructose-1,6-bisphosphate  (cytosol)
   Genes: MAGs_co_9042_fna18_9805_8912

13. dATP:pyruvate 2-O-phosphotransferase, EC 2.7.1.40
   H+ + Phosphoenolpyruvate + dADP => Pyruvate + dATP  (cytosol)
   Genes: MAGs_co_9042_fna6_1027_2433

14. 2-Phospho-D-glycerate 2,3-phosphomutase, EC 5.4.2.12
   2-Phospho-D-glycerate <=> 3-Phosphoglycerate  (cytosol)
   Genes: MAGs_co_9042_fna14_14532_15986

15. ATP:3-phospho-D-glycerate 1-phosphotransferase, EC 2.7.2.3
   ATP + 3-Phosphoglycerate <=> ADP + 1,3-Bisphospho-D-glycerate  (cytosol)
   Genes: MAGs_co_9042_fna14_12628_13800

16. ATP:Sedoheptulose 7-phosphate 1-phosphotransferase, EC 2.7.1.11
   ATP + Sedoheptulose7-phosphate => ADP + H+ + Sedoheptulose 1,7-bisphosphate  (cytosol)
   Genes: MAGs_co_9042_fna18_9805_8912

17. dGTP:pyruvate 2-O-phosphotransferase, EC 2.7.1.40
   H+ + Phosphoenolpyruvate + dGDP => Pyruvate + dGTP  (cytosol)
   Genes: MAGs_co_9042_fna6_1027_2433

18. NTP:pyruvate O2-phosphotransferase, EC 2.7.1.40
   H+ + Phosphoenolpyruvate + NDP => Pyruvate + NTP  (cytosol)
   Genes: MAGs_co_9042_fna6_1027_2433

19. ATP:D-tagatose-6-phosphate 1-phosphotransferase, EC 2.7.1.11
   ATP + D-Tagatose 6-phosphate => ADP + H+ + D-Tagatose 1,6-biphosphate  (cytosol)
   Genes: MAGs_co_9042_fna18_9805_8912

20. ATP:D-fructose-6-phosphate 1-phosphotransferase, EC 2.7.1.11
   ATP + 6-O-phosphonato-beta-D-fructofuranose => ADP + H+ + 1,6-di-O-phosphonato-beta-D-fructofuranose  (cytosol)
   Genes: MAGs_co_9042_fna18_9805_8912

21. CTP:pyruvate 2-O-phosphotransferase, EC 2.7.1.40
   H+ + Phosphoenolpyruvate + CDP => Pyruvate + CTP  (cytosol)
   Genes: MAGs_co_9042_fna6_1027_2433

22. CTP:D-fructose-6-phosphate 1-phosphotransferase, EC 2.7.1.11
   CTP + D-fructose-6-phosphate => H+ + CDP + D-fructose-1,6-bisphosphate  (cytosol)
   Genes: MAGs_co_9042_fna18_9805_8912

23. CTP:Sedoheptulose 7-phosphate 1-phosphotransferase, EC 2.7.1.11
   CTP + Sedoheptulose7-phosphate => H+ + CDP + Sedoheptulose 1,7-bisphosphate  (cytosol)
   Genes: MAGs_co_9042_fna18_9805_8912

24. CTP:D-Tagatose 6-phosphate 1-phosphotransferase, EC 2.7.1.11
   CTP + D-Tagatose 6-phosphate => H+ + CDP + D-Tagatose 1,6-biphosphate  (cytosol)
   Genes: MAGs_co_9042_fna18_9805_8912

25. CTP:D-fructose-6-phosphate 1-phosphotransferase, EC 2.7.1.11
   CTP + 6-O-phosphonato-beta-D-fructofuranose => H+ + CDP + 1,6-di-O-phosphonato-beta-D-fructofuranose  (cytosol)
   Genes: MAGs_co_9042_fna18_9805_8912

26. ITP:pyruvate 2-O-phosphotransferase, EC 2.7.1.40
   H+ + Phosphoenolpyruvate + IDP => Pyruvate + ITP  (cytosol)
   Genes: MAGs_co_9042_fna6_1027_2433

27. ITP:D-fructose-6-phosphate 1-phosphotransferase, EC 2.7.1.11
   ITP + D-fructose-6-phosphate => H+ + IDP + D-fructose-1,6-bisphosphate  (cytosol)
   Genes: MAGs_co_9042_fna18_9805_8912

28. ITP:Sedoheptulose 7-phosphate 1-phosphotransferase, EC 2.7.1.11
   ITP + Sedoheptulose7-phosphate => H+ + IDP + Sedoheptulose 1,7-bisphosphate  (cytosol)
   Genes: MAGs_co_9042_fna18_9805_8912

29. ITP:D-Tagatose 6-phosphate 1-phosphotransferase, EC 2.7.1.11
   ITP + D-Tagatose 6-phosphate => H+ + IDP + D-Tagatose 1,6-biphosphate  (cytosol)
   Genes: MAGs_co_9042_fna18_9805_8912

30. ITP:D-fructose-6-phosphate 1-phosphotransferase, EC 2.7.1.11
   ITP + 6-O-phosphonato-beta-D-fructofuranose => H+ + IDP + 1,6-di-O-phosphonato-beta-D-fructofuranose  (cytosol)
   Genes: MAGs_co_9042_fna18_9805_8912